Pathway: Biotin metabolism - Bifidobacterium animalis subsp. lactis B420
KEGG pathway blw00780
Organism: Bifidobacterium animalis subsp. lactis B420 (Prokaryotes > Bacteria > Actinomycetota > Bifidobacterium)
Genes are placed on KEGG's reference pathway by orthology. The organism may not use every step.
Class: Metabolism > Metabolism of cofactors and vitamins

Reactions:
- Biotin => Biotinyl-5'-AMP. ATP + Biotin <=> Diphosphate + Biotinyl-5'-AMP (R01074, EC 6.3.4.15). Catalysed by BirA family transcriptional regulator, biotin operon repressor / biotin---[acetyl-CoA-carboxylase] ligase: W7Y_0314.
- Biotinyl-5'-AMP => Holo-[carboxylase]. Biotinyl-5'-AMP + Apo-[carboxylase] <=> AMP + Holo-[carboxylase] (R05145, EC 6.3.4.15). Catalysed by BirA family transcriptional regulator, biotin operon repressor / biotin---[acetyl-CoA-carboxylase] ligase: W7Y_0314.
